One subsystem of AGORA2 Pantoea agglomerans IG1, a genome-scale metabolic model of Pantoea agglomerans IG1, version 2.01: 7 reactions and 11 genes.
Reactions are grouped by the subsystem they have in other AGORA2 strains.

1. Adenosine phosphosulfate reductase (Menaquinol), EC 1.8.4.8
   Menaquinol 8 + Phosphoadenosine phosphosulfate → 2 proton + Menaquinone 8 + adenosine 3,5-bismonophosphate(4-) + Sulfite  (cytoplasm)
   Genes: 1110694.4.peg.4227

2. sulfite reductase (NADPH2), EC 1.8.2.2
   3 Water + Hydrogen sulfide + 3 Nicotinamide adenine dinucleotide phosphate ⇌ 5 proton + 3 Nicotinamide adenine dinucleotide phosphate - reduced + Sulfite  (cytoplasm)
   Genes: g.24285.CDS.4264 and (g.24285.CDS.4091 or g.24285.CDS.3954)

3. Thiosulfate Sulfurtransferase, EC 2.8.1.1
   hydrogen cyanide + thiosulfate(2-) ⇌ proton + Sulfite + thiocyanate  (cytoplasm)
   Genes: g.24285.CDS.3506

4. Sulfate adenyltransferase, EC 2.7.7.4
   ATP + GTP + Water + sulfate → 5-adenylyl sulfate(2-) + GDP + hydrogenphosphate + Diphosphate  (cytoplasm)
   Genes: 1110694.4.peg.4222 or 1110694.4.peg.4223

5. FMN-dependent monooxygenase taurine
   Reduced FMN + O2 + Taurine → Aminoacetaldehyde + FMN + Water + proton + Sulfite  (cytoplasm)
   Genes: g.24285.CDS.3637 or g.24285.CDS.271

6. AMP,sulfite:thioredoxin-disulfide oxidoreductase(adenosine-5-phosphosulfate-forming), EC 1.8.4.10
   Water + Phosphoadenosine phosphosulfate + Reduced thioredoxin → AMP + 2 proton + hydrogenphosphate + Sulfite + Oxidized thioredoxin  (cytoplasm)
   Genes: g.24285.CDS.4123 and unknown gene

7. Thioredoxin reductase (EC 1.8.1.9)
   proton + Nicotinamide adenine dinucleotide phosphate - reduced + Oxidized thioredoxin ⇌ Nicotinamide adenine dinucleotide phosphate + Reduced thioredoxin  (cytoplasm)
   Genes: g.24285.CDS.224

Genes: 1110694.4.peg.4227, g.24285.CDS.4123, 1110694.4.peg.4222, 1110694.4.peg.4223, g.24285.CDS.4264, g.24285.CDS.4091, g.24285.CDS.3954, g.24285.CDS.3637, g.24285.CDS.271, g.24285.CDS.3506, g.24285.CDS.224

Subsystem: Sulfur metabolism